# Phenylalanine, tyrosine and tryptophan biosynthesis - Pseudomonas sp. DY-1
KEGG pathway psdy00400
Organism: Pseudomonas sp. DY-1 (Prokaryotes > Bacteria > other Gammaproteobacteria > Pseudomonas)
The steps and any description are KEGG's general ones. This genome's genes are matched to them by orthology.
Only part of this genome's gene assignments is listed here.
Class: Metabolism > Amino acid metabolism

Reactions
* 3-Dehydroquinate <=> 3-Dehydroshikimate. 3-Dehydroquinate <=> 3-Dehydroshikimate + H2O (R03084, EC 4.2.1.10). Catalysed by 3-dehydroquinate dehydratase II: aroQ (D6Z43_06825), aroQ (D6Z43_22950).
* Chorismate <=> Prephenate (R01715, EC 5.4.99.5). Catalysed by chorismate mutase / prephenate dehydratase: pheA (D6Z43_01825).
* Prephenate => Phenylpyruvate. Prephenate <=> Phenylpyruvate + H2O + CO2 (R01373, EC 4.2.1.51). Catalysed by chorismate mutase / prephenate dehydratase: pheA.
* L-Arogenate => L-Phenylalanine. L-Arogenate <=> L-Phenylalanine + H2O + CO2 (R00691, EC 4.2.1.51). Catalysed by chorismate mutase / prephenate dehydratase: pheA.
